A KEGG organism pathway
Organism: Pteropus vampyrus (Indian flying fox) (Eukaryotes > Animals > Mammals > Chiroptera)
Genes are placed on KEGG's reference pathway by orthology. The organism may not use every step.

[Interactions and regulation (reference wiring, genes placed by orthology)]
  Corticosterone indirectly induces expression of PNPLA2.
  PNPLA2 binds ABHD5.
  TSHB/CGA activates TSHR.
  TSHR activates 120603881 [GNAS]/120603882 [GNAS].
  120603881 [GNAS]/120603882 [GNAS] activates ADCY1 group (ADCY1, ADCY2, ADCY3, ADCY4, ADCY5, ADCY6, ADCY7, ADCY8, ADCY9).
  ADCY1 group activates 3',5'-Cyclic AMP.
  3',5'-Cyclic AMP activates PRKACB/PRKACA.
  PRKACB/PRKACA activates PLIN1 by phosphorylation.
  L-Adrenaline activates ADRB1/ADRB2/ADRB3.
  ADRB1/ADRB2/ADRB3 activates 120603881 [GNAS]/120603882 [GNAS].
  L-Noradrenaline activates ADRB1/ADRB2/ADRB3.
  CIDEC binds PLIN1.
  FABP4 binds Fatty acid.
  NPPA activates NPR1.
  NPR1 activates 3',5'-Cyclic GMP.
  3',5'-Cyclic GMP activates PRKG1/PRKG2.
  PRKG1/PRKG2 activates PLIN1 by phosphorylation.
  INS activates INSR.
  INSR activates IRS1/IRS2/IRS4.
  INSR indirectly activates 120600868 [PLA2G16].
  INSR indirectly represses expression of PNPLA2.
  120600868 [PLA2G16] activates Arachidonate.
  IRS1/IRS2/IRS4 activates PIK3CB group (PIK3CB, PIK3CD, PIK3CA, PIK3R2, PIK3R1, 120620206 [PIK3R1_2_3]).
  PIK3CB group indirectly activates AKT2/AKT1/AKT3.
  AKT2/AKT1/AKT3 activates PDE3B.
  Adenosine activates ADORA1.
  ADORA1 activates GNAI2/GNAI3/GNAI1.
  GNAI2/GNAI3/GNAI1 inhibits ADCY1 group.
  Prostaglandin E2 activates PTGER3.
  PTGER3 activates GNAI2/GNAI3/GNAI1.
  NPY activates NPY1R.
  NPY1R activates GNAI2/GNAI3/GNAI1.

[Genes]
  PTGS1 (120605750): prostaglandin-endoperoxide synthase 1 [K00509; EC 1.14.99.1]
  PIK3CB (120582132): phosphatidylinositol 4,5-bisphosphate 3-kinase catalytic subunit beta isoform isoform X1 [K00922; EC 2.7.1.153]
  PIK3CD (120585845): LOW QUALITY PROTEIN: phosphatidylinositol 4,5-bisphosphate 3-kinase catalytic subunit delta isoform [K00922; EC 2.7.1.153]
  PIK3CA (120596984): LOW QUALITY PROTEIN: phosphatidylinositol 4,5-bisphosphate 3-kinase catalytic subunit alpha isoform [K00922; EC 2.7.1.153]
  MGLL (120586994): monoglyceride lipase isoform X1 [K01054; EC 3.1.1.23]
  PIK3R2 (120606549): phosphatidylinositol 3-kinase regulatory subunit beta [K02649]
  PIK3R1 (120608247): phosphatidylinositol 3-kinase regulatory subunit alpha isoform X1 [K02649]
  120620206: phosphoinositide-3-kinase regulatory subunit alpha/beta/delta [K02649]
  ADRB1 (120609071): beta-1 adrenergic receptor [K04141]
  ADRB2 (120581518): beta-2 adrenergic receptor [K04142]
  ADRB3 (120595429): beta-3 adrenergic receptor [K04143]
  NPY1R (120613462): neuropeptide Y receptor type 1 [K04204]
  TSHR (120619571): thyrotropin receptor isoform X1 [K04249]
  PTGER3 (120583221): prostaglandin E2 receptor EP3 subtype isoform X1 [K04260]
  ADORA1 (120619299): adenosine receptor A1 [K04265]
  PRKACB (120583269): cAMP-dependent protein kinase catalytic subunit beta isoform X1 [K04345; EC 2.7.11.11]
  PRKACA (120618485): cAMP-dependent protein kinase catalytic subunit alpha [K04345; EC 2.7.11.11]
  AKT2 (120595669): RAC-beta serine/threonine-protein kinase isoform X1 [K04456; EC 2.7.11.1]
  AKT1 (120613959): RAC-alpha serine/threonine-protein kinase isoform X1 [K04456; EC 2.7.11.1]
  AKT3 (120619079): RAC-gamma serine/threonine-protein kinase isoform X1 [K04456; EC 2.7.11.1]
  INS (120584612): insulin [K04526]
  INSR (120599285): insulin receptor isoform X1 [K04527; EC 2.7.10.1]
  GNAI2 (120582379): guanine nucleotide-binding protein G(i) subunit alpha-2 [K04630]
  GNAI3 (120584991): guanine nucleotide-binding protein G(i) subunit alpha-3 [K04630]
  GNAI1 (120591507): guanine nucleotide-binding protein G(i) subunit alpha-1 [K04630]
  120603881: neuroendocrine secretory protein 55-like [K04632]
  120603882: guanine nucleotide-binding protein G(s) subunit alpha isoform X1 [K04632]
  NPY (120601934): pro-neuropeptide Y [K05232]
  TSHB (120584959): thyrotropin subunit beta [K05251]
  IRS2 (120605338): insulin receptor substrate 2 isoform X1 [K07187]
  PRKG1 (120609370): cGMP-dependent protein kinase 1 isoform X1 [K07376; EC 2.7.11.12]
  ADCY1 (120589581): adenylate cyclase type 1 isoform X1 [K08041; EC 4.6.1.1]
  ADCY2 (120586284): adenylate cyclase type 2 isoform X1 [K08042; EC 4.6.1.1]
  ADCY3 (120621545): LOW QUALITY PROTEIN: adenylate cyclase type 3 [K08043; EC 4.6.1.1]
  ADCY4 (120608523): adenylate cyclase type 4 isoform X1 [K08044; EC 4.6.1.1]
  ADCY5 (120586714): adenylate cyclase type 5 [K08045; EC 4.6.1.1]
  ADCY6 (120618216): adenylate cyclase type 6 isoform X1 [K08046; EC 4.6.1.1]
  ADCY7 (120617254): adenylate cyclase type 7 isoform X1 [K08047; EC 4.6.1.1]
  ADCY8 (120588721): adenylate cyclase type 8 isoform X1 [K08048; EC 4.6.1.1]
  ADCY9 (120620331): adenylate cyclase type 9 [K08049; EC 4.6.1.1]
  CGA (120594818): glycoprotein hormones alpha chain isoform X1 [K08522]
  FABP4 (120585437): fatty acid-binding protein 4, adipocyte [K08753]
  PLIN1 (120599418): perilipin-1 [K08768]
  AQP7 (120612913): aquaporin-7 [K08771]
  PTGS2 (120617547): prostaglandin G/H synthase 2 [K11987; EC 1.14.99.1]
  NPR1 (120592268): atrial natriuretic peptide receptor 1 [K12323; EC 4.6.1.2]
  NPPA (120585723): natriuretic peptides A [K12334]
  PDE3B (120603240): cGMP-inhibited 3',5'-cyclic phosphodiesterase B isoform X1 [K13296; EC 3.1.4.17]
  ABHD5 (120582232): abhydrolase domain-containing protein 5 [K13699; EC 2.3.1.51]
  IRS1 (120597107): insulin receptor substrate 1 [K16172]
  PNPLA2 (120584680): patatin-like phospholipase domain-containing protein 2 [K16816; EC 3.1.1.3]
  120600868: HRAS-like suppressor 3 [K16817; EC 3.1.1.32, 3.1.1.4]
  IRS4 (120616378): insulin receptor substrate 4 isoform X1 [K17446]
  PRKG2 (120588263): cGMP-dependent protein kinase 2 isoform X1 [K19477; EC 2.7.11.12]
  CIDEC (120621445): cell death activator CIDE-C [K25878]

Name of this pathway: Regulation of lipolysis in adipocytes - Pteropus vampyrus (Indian flying fox)
KEGG pathway pgig04923
Class: Organismal Systems > Endocrine system
